A KEGG organism pathway
Organism: Peptoclostridium acidaminophilum (Prokaryotes > Bacteria > Clostridia > Peptoclostridium) (part 5 of 5)
Projected from a reference pathway through KEGG orthologs, so not all of it need apply to this organism.

[Further reactions]
  meso-2,6-Diaminoheptanedioate <=> UDP-N-acetylmuramoyl-L-alanyl-gamma-D-glutamyl-meso-2,6-diaminopimelate. ATP + UDP-N-acetylmuramoyl-L-alanyl-D-glutamate + meso-2,6-Diaminoheptanedioate <=> ADP + Orthophosphate + UDP-N-acetylmuramoyl-L-alanyl-gamma-D-glutamyl-meso-2,6-diaminopimelate (R02788, EC 6.3.2.13). Catalysed by UDP-N-acetylmuramoyl-L-alanyl-D-glutamate--2,6-diaminopimelate ligase: murE (EAL2_c10430).
  UDP-N-acetylmuramoyl-L-alanyl-gamma-D-glutamyl-meso-2,6-diaminopimelate <=> UDP-N-acetylmuramoyl-L-alanyl-D-glutamyl-6-carboxy-L-lysyl-D-alanyl-D-alanine. ATP + UDP-N-acetylmuramoyl-L-alanyl-gamma-D-glutamyl-meso-2,6-diaminopimelate + D-Alanyl-D-alanine <=> ADP + Orthophosphate + UDP-N-acetylmuramoyl-L-alanyl-D-glutamyl-6-carboxy-L-lysyl-D-alanyl-D-alanine (R04617, EC 6.3.2.10). Catalysed by UDP-N-acetylmuramoyl-tripeptide--D-alanyl-D-alanine ligase: murF (EAL2_c10440).
  UDP-N-acetylmuramoyl-L-alanyl-D-glutamyl-6-carboxy-L-lysyl-D-alanyl-D-alanine <=> Undecaprenyl-diphospho-N-acetylmuramoyl-L-alanyl-D-glutamyl-meso-2,6-diaminopimeloyl-D-alanyl-D-alanine. UDP-N-acetylmuramoyl-L-alanyl-D-glutamyl-6-carboxy-L-lysyl-D-alanyl-D-alanine + di-trans,poly-cis-Undecaprenyl phosphate <=> UMP + Undecaprenyl-diphospho-N-acetylmuramoyl-L-alanyl-D-glutamyl-meso-2,6-diaminopimeloyl-D-alanyl-D-alanine (R05630, EC 2.7.8.13). Catalysed by phospho-N-acetylmuramoyl-pentapeptide-transferase: mraY (EAL2_c10450).
  Undecaprenyl-diphospho-N-acetylmuramoyl-L-alanyl-D-glutamyl-meso-2,6-diaminopimeloyl-D-alanyl-D-alanine <=> Undecaprenyl-diphospho-N-acetylmuramoyl-(N-acetylglucosamine)-L-alanyl-D-glutamyl-meso-2,6-diaminopimeloyl-D-alanyl-D-alanine. Undecaprenyl-diphospho-N-acetylmuramoyl-L-alanyl-D-glutamyl-meso-2,6-diaminopimeloyl-D-alanyl-D-alanine + UDP-N-acetyl-alpha-D-glucosamine <=> Undecaprenyl-diphospho-N-acetylmuramoyl-(N-acetylglucosamine)-L-alanyl-D-glutamyl-meso-2,6-diaminopimeloyl-D-alanyl-D-alanine + UDP (R05032, EC 2.4.1.227). Catalysed by UDP-N-acetylglucosamine--N-acetylmuramyl-(pentapeptide) pyrophosphoryl-undecaprenol N-acetylglucosamine transferase: murG (EAL2_c10480).
  Nicotinate D-ribonucleotide <=> Nicotinate. Nicotinate D-ribonucleotide + Diphosphate + ADP + Orthophosphate <=> Nicotinate + 5-Phospho-alpha-D-ribose 1-diphosphate + ATP + H2O + H+ (R01724, EC 6.3.4.21). Catalysed by nicotinate phosphoribosyltransferase: pncB1 (EAL2_c02000), pncB2 (EAL2_c10580).
  Nicotinate D-ribonucleotide <=> Nicotinate D-ribonucleoside. Nicotinate D-ribonucleotide + H2O <=> Nicotinate D-ribonucleoside + Orthophosphate (R03346, EC 3.1.3.5). Catalysed by 5'/3'-nucleotidase: surE.
  Nicotinate D-ribonucleoside <=> Nicotinate. Nicotinate D-ribonucleoside + Orthophosphate <=> Nicotinate + alpha-D-Ribose 1-phosphate + H+ (R02295, EC 2.4.2.1). Catalysed by purine-nucleoside phosphorylase: punA.
  NAD+ <=> NADP+. ATP + NAD+ <=> ADP + NADP+ (R00104, EC 2.7.1.23). Catalysed by NAD+ kinase: ppnK (EAL2_c09520).
  NAD+ <=> Nicotinamide. NAD+ + Histone N6-acetyl-L-lysine + H2O <=> Nicotinamide + Histone-L-lysine + O-Acetyl-ADP-ribose + H+ (R10633, EC 2.3.1.286). Catalysed by NAD-dependent protein deacetylase/lipoamidase: cobB (EAL2_c12670).
  NAD+ <=> Nicotinamide. NAD+ + Protein N6-acetyl-L-lysine + H2O <=> Nicotinamide + Protein lysine + O-Acetyl-ADP-ribose + H+ (R10634, EC 2.3.1.286). Catalysed by NAD-dependent protein deacetylase/lipoamidase: cobB.
  dGDP <=> dGTP. dGTP + Pyruvate <=> dGDP + Phosphoenolpyruvate (R01858, EC 2.7.1.40). Catalysed by pyruvate kinase: pyk.
  dGDP <=> dGMP. ATP + dGMP <=> ADP + dGDP (R02090, EC 2.7.4.8). Catalysed by guanylate kinase: gmk.
  dCDP <=> dCMP. ATP + dCMP <=> ADP + dCDP (R01665, EC 2.7.4.25). Catalysed by CMP/dCMP kinase: cmk.
  L-Alanine <=> L-Aspartate. L-Aspartate <=> L-Alanine + CO2 (R00397, EC 4.1.1.12). Catalysed by aspartate 4-decarboxylase: aspD.
  L-Alanine <=> D-Alanine (R00401, EC 5.1.1.1). Catalysed by alanine racemase: alr (EAL2_c03970).
  Indole <=> L-Tryptophan. L-Serine + Indole <=> L-Tryptophan + H2O (R00674, EC 4.2.1.20). Catalysed by tryptophan synthase alpha chain: trpA; tryptophan synthase beta chain: trpB.
  O-Phospho-L-serine <=> L-Cysteine. O-Phospho-L-serine + Hydrogen sulfide <=> L-Cysteine + Orthophosphate (R07274, EC 2.5.1.47). Catalysed by cysteine synthase: cysK.
  Thymine <=> Thymidine. Thymidine + Orthophosphate <=> Thymine + 2-Deoxy-D-ribose 1-phosphate (R01570, EC 2.4.2.2). Catalysed by pyrimidine-nucleoside phosphorylase: pdp; purine/pyrimidine-nucleoside phosphorylase: EAL2_c08020.
  dTTP <=> dTMP. dTTP + H2O <=> dTMP + Diphosphate (R11323, EC 3.6.1.-). Catalysed by nucleoside triphosphate pyrophosphatase: EAL2_c11480.
  Thymidine <=> dTMP. dTMP + H2O <=> Thymidine + Orthophosphate (R01569, EC 3.1.3.5). Catalysed by 5'/3'-nucleotidase: surE.
  Biotin <=> Biotinyl-5'-AMP. ATP + Biotin <=> Diphosphate + Biotinyl-5'-AMP (R01074, EC 6.3.4.15). Catalysed by BirA family transcriptional regulator, biotin operon repressor / biotin---[acetyl-CoA-carboxylase] ligase: birA (EAL2_c17930).
  Biotinyl-5'-AMP <=> Holo-[carboxylase]. Biotinyl-5'-AMP + Apo-[carboxylase] <=> AMP + Holo-[carboxylase] (R05145, EC 6.3.4.15). Catalysed by BirA family transcriptional regulator, biotin operon repressor / biotin---[acetyl-CoA-carboxylase] ligase: birA.
  Allantoate <=> (S)-Ureidoglycine. Allantoate + H2O <=> (S)-Ureidoglycine + Ammonia + CO2 (R02423, EC 3.5.3.9). Catalysed by allantoate deiminase: hyuC.
  HCO3- <=> CO2. HCO3- + H+ <=> CO2 + H2O (R10092, EC 4.2.1.1). Catalysed by carbonic anhydrase: yvdA (EAL2_c04470).
  Starch <=> Dextrin. Starch <=> Dextrin + Maltose (R02112, EC 3.2.1.133). Catalysed by cyclomaltodextrinase / maltogenic alpha-amylase / neopullulanase: apu (EAL2_c09190).
  Cyclomaltodextrin <=> Maltodextrin. Cyclomaltodextrin + H2O <=> Maltodextrin (R03122, EC 3.2.1.54). Catalysed by cyclomaltodextrinase / maltogenic alpha-amylase / neopullulanase: apu.
  Maltodextrin <=> Maltose. Maltodextrin + H2O <=> Maltose (R11262, EC 3.2.1.133). Catalysed by cyclomaltodextrinase / maltogenic alpha-amylase / neopullulanase: apu.
  Maltose <=> D-Glucose. Maltose + Orthophosphate <=> D-Glucose + beta-D-Glucose 1-phosphate (R01555, EC 2.4.1.8). Catalysed by maltose phosphorylase: yvdK (EAL2_c20960).
  S-Adenosyl-L-homocysteine <=> S-Inosyl-L-homocysteine. S-Adenosyl-L-homocysteine + H2O <=> S-Inosyl-L-homocysteine + Ammonia (R00193, EC 3.5.4.28). Catalysed by 5-methylthioadenosine/S-adenosylhomocysteine deaminase: mtaD.
  4a-Hydroxytetrahydrobiopterin <=> Dihydrobiopterin. 4a-Hydroxytetrahydrobiopterin <=> Dihydrobiopterin + H2O (R04734, EC 4.2.1.96). Catalysed by 4a-hydroxytetrahydrobiopterin dehydratase: EAL2_c06910.
  Trimethylamine <=> Betaine. Acetyl phosphate + Trimethylamine + Thioredoxin disulfide + H2O <=> Betaine + Orthophosphate + Thioredoxin (R07228, EC 1.21.4.4). Catalysed by glycine/sarcosine/betaine reductase complex component A: grdA4 (EAL2_808p07350), grdA2 (EAL2_c08740), grdA1 (EAL2_c16970), grdA3 (EAL2_c17010); glycine/sarcosine/betaine reductase complex component C subunit alpha: grdD2 (EAL2_c02960), grdD (EAL2_c16950); glycine/sarcosine/betaine reductase complex component C subunit beta: grdC2 (EAL2_c02950), grdC (EAL2_c16960); betaine reductase complex component B subunit alpha: grdI (EAL2_c02900); betaine reductase complex component B subunit beta: grdH (EAL2_c02910).
  Molybdoenzyme molybdenum cofactor <=> Guanylyl molybdenum cofactor. Molybdoenzyme molybdenum cofactor + GTP <=> Guanylyl molybdenum cofactor + Diphosphate (R11581, EC 2.7.7.77). Catalysed by molybdenum cofactor guanylyltransferase: mobA (EAL2_c04360).
  Molybdoenzyme molybdenum cofactor <=> Cytidylyl molybdenum cofactor. Molybdoenzyme molybdenum cofactor + CTP <=> Cytidylyl molybdenum cofactor + Diphosphate (R11582, EC 2.7.7.76). Catalysed by molybdenum cofactor cytidylyltransferase: EAL2_808p07280.
  Propanoate <=> Propanoyl phosphate. ATP + Propanoate <=> ADP + Propanoyl phosphate (R01353, EC 2.7.2.1). Catalysed by acetate kinase: ackA.
  D-Tagatose 6-phosphate <=> D-Tagatose 1,6-bisphosphate. D-Tagatose 6-phosphate + ATP <=> D-Tagatose 1,6-bisphosphate + ADP (R03236, EC 2.7.1.11). Catalysed by 6-phosphofructokinase 1: pfkA; ATP-dependent phosphofructokinase / diphosphate-dependent phosphofructokinase: EAL2_c08530.
  D-Tagatose 6-phosphate <=> D-Tagatose 1,6-bisphosphate. CTP + D-Tagatose 6-phosphate <=> CDP + D-Tagatose 1,6-bisphosphate (R03237, EC 2.7.1.11). Catalysed by 6-phosphofructokinase 1: pfkA.
  D-Tagatose 6-phosphate <=> D-Tagatose 1,6-bisphosphate. UTP + D-Tagatose 6-phosphate <=> UDP + D-Tagatose 1,6-bisphosphate (R03238, EC 2.7.1.11). Catalysed by 6-phosphofructokinase 1: pfkA.
  D-Tagatose 6-phosphate <=> D-Tagatose 1,6-bisphosphate. ITP + D-Tagatose 6-phosphate <=> IDP + D-Tagatose 1,6-bisphosphate (R03239, EC 2.7.1.11). Catalysed by 6-phosphofructokinase 1: pfkA.
  Agmatine <=> N1-[(S)-3-amino-3-carboxypropyl]agmatine. N1-[(S)-3-amino-3-carboxypropyl]agmatine + NADP+ + H2O <=> Agmatine + L-Aspartate 4-semialdehyde + NADPH + H+ (R13291, EC 1.5.1.55). Catalysed by carboxyaminopropylagmatine dehydrogenase: EAL2_808p05690.
  N1-[(S)-3-amino-3-carboxypropyl]agmatine <=> N1-(3-Aminopropyl)agmatine. N1-[(S)-3-amino-3-carboxypropyl]agmatine <=> N1-(3-Aminopropyl)agmatine + CO2 (R13284, EC 4.1.1.127). Catalysed by carboxyaminopropylagmatine decarboxylase: EAL2_808p05680.
  3,4-Dihydroxymandelaldehyde <=> 3,4-Dihydroxyphenylethyleneglycol. 3,4-Dihydroxyphenylethyleneglycol + NAD+ <=> 3,4-Dihydroxymandelaldehyde + NADH + H+ (R04880, EC 1.1.1.1). Catalysed by acetaldehyde dehydrogenase / alcohol dehydrogenase: adhE.
  Creatine <=> Sarcosine. Creatine + H2O <=> Sarcosine + Urea (R01566, EC 3.5.3.3). Catalysed by creatinase: creA (EAL2_808p07360).
  3'-Phosphoadenylyl sulfate <=> Adenylyl sulfate. 3'-Phosphoadenylyl sulfate + H2O <=> Adenylyl sulfate + Orthophosphate (R00508, EC 3.1.3.7). Catalysed by bifunctional oligoribonuclease and PAP phosphatase NrnA: nrnA (EAL2_c13190).
  sn-Glycerol 3-phosphate <=> Glycerone phosphate. sn-Glycerol 3-phosphate + NAD+ <=> Glycerone phosphate + NADH + H+ (R00842, EC 1.1.1.94). Catalysed by glycerol-3-phosphate dehydrogenase (NAD(P)+): gpsA (EAL2_c14930).
  sn-Glycerol 3-phosphate <=> Glycerone phosphate. sn-Glycerol 3-phosphate + NADP+ <=> Glycerone phosphate + NADPH + H+ (R00844, EC 1.1.1.94). Catalysed by glycerol-3-phosphate dehydrogenase (NAD(P)+): gpsA.
  sn-Glycerol 3-phosphate <=> Glycerol. ATP + Glycerol <=> ADP + sn-Glycerol 3-phosphate (R00847, EC 2.7.1.30). Catalysed by glycerol kinase: glpK (EAL2_c10170).
  sn-Glycerol 3-phosphate <=> 1-Acyl-sn-glycerol 3-phosphate. Acyl phosphate + sn-Glycerol 3-phosphate <=> 1-Acyl-sn-glycerol 3-phosphate + Orthophosphate (R12241, EC 2.3.1.275). Catalysed by acyl phosphate:glycerol-3-phosphate acyltransferase: plsY (EAL2_c01290).
  1,2-Diacyl-sn-glycerol <=> Phosphatidate. ATP + 1,2-Diacyl-sn-glycerol <=> ADP + Phosphatidate (R02240, EC 2.7.1.107). Catalysed by diacylglycerol kinase (ATP): dgkA (EAL2_c14280); diacylglycerol kinase (ATP): dagK (EAL2_c02570).
  1,2-Diacyl-sn-glycerol <=> 3-D-Glucosyl-1,2-diacylglycerol. UDP-glucose + 1,2-Diacyl-sn-glycerol <=> UDP + 3-D-Glucosyl-1,2-diacylglycerol (R02689, EC 2.4.1.315). Catalysed by processive 1,2-diacylglycerol beta-glucosyltransferase: ugtP1 (EAL2_c00420), ugtP2 (EAL2_c20400).
  3-D-Glucosyl-1,2-diacylglycerol <=> Diglucosyldiacylglycerol. 3-D-Glucosyl-1,2-diacylglycerol + UDP-glucose <=> Diglucosyldiacylglycerol + UDP (R04377, EC 2.4.1.315). Catalysed by processive 1,2-diacylglycerol beta-glucosyltransferase: ugtP1, ugtP2.
  [Glycine cleavage system H]-N6-octanoyl-L-lysine <=> Dihydrolipoylprotein (R12691). Catalysed by lipoyl synthase: EAL2_c08510; lipoyl synthase: EAL2_c08500.
  CDP-diacylglycerol <=> Phosphatidylglycerophosphate. CDP-diacylglycerol + sn-Glycerol 3-phosphate <=> CMP + Phosphatidylglycerophosphate (R01801, EC 2.7.8.5). Catalysed by CDP-diacylglycerol---glycerol-3-phosphate 3-phosphatidyltransferase: pgsA (EAL2_c13100).
  CDP-diacylglycerol + Phosphatidylglycerol <=> Cardiolipin. Phosphatidylglycerol + CDP-diacylglycerol <=> Cardiolipin + CMP (R02030, EC 2.7.8.41). Catalysed by cardiolipin synthase (CMP-forming): EAL2_808p05580.
  Cardiolipin <=> Phosphatidylglycerol. 2 Phosphatidylglycerol <=> Cardiolipin + Glycerol (R07390, EC 2.7.8.-). Catalysed by cardiolipin synthase A/B: cls (EAL2_c17530).
  D-Glucose 6-phosphate <=> D-Glucose. ATP + D-Glucose <=> ADP + D-Glucose 6-phosphate (R00299, EC 2.7.1.2). Catalysed by glucokinase: glcK.
  D-Glucose 6-phosphate <=> D-Fructose 6-phosphate (R00771, EC 5.3.1.9). Catalysed by glucose-6-phosphate isomerase: pgi.
  Cys-Gly <=> Glycine + L-Cysteine. Cys-Gly + H2O <=> L-Cysteine + Glycine (R00899, EC 3.4.11.1, 3.4.13.-). Catalysed by leucyl aminopeptidase: pepA (EAL2_c01070); dipeptidase D: pepD (EAL2_808p02780), pepD (EAL2_c21070).
  R-S-Cysteinylglycine <=> S-Substituted L-cysteine. R-S-Cysteinylglycine + H2O <=> S-Substituted L-cysteine + Glycine (R04951, EC 3.4.11.1, 3.4.13.-). Catalysed by leucyl aminopeptidase: pepA; dipeptidase D: pepD.
  Nitroalkane <=> Nitrite. Ethylnitronate + Oxygen + Reduced FMN <=> Acetaldehyde + Nitrite + FMN + H2O (R00025, EC 1.13.12.16). Catalysed by nitronate monooxygenase: EAL2_c09410.
  L-Asparagine <=> L-Aspartate. ATP + L-Aspartate + Ammonia <=> AMP + Diphosphate + L-Asparagine (R00483, EC 6.3.1.1). Catalysed by aspartate--ammonia ligase: asnA (EAL2_c12710).
  L-Asparagine <=> L-Aspartate. L-Asparagine + H2O <=> L-Aspartate + Ammonia (R00485, EC 3.5.1.1). Catalysed by L-asparaginase: ansA (EAL2_c09350).
  ITP <=> IDP. ATP + IDP <=> ADP + ITP (R00722, EC 2.7.4.6). Catalysed by nucleoside-diphosphate kinase: ndk.
  Ethanol <=> Acetaldehyde. Ethanol + NAD+ <=> Acetaldehyde + NADH + H+ (R00754, EC 1.1.1.1). Catalysed by acetaldehyde dehydrogenase / alcohol dehydrogenase: adhE.
  D-Ribose <=> D-Ribose 5-phosphate. ATP + D-Ribose <=> ADP + D-Ribose 5-phosphate (R01051, EC 2.7.1.15). Catalysed by ribokinase: rbsK (EAL2_c14060).
  ADP-ribose <=> D-Ribose 5-phosphate. ADP-ribose + H2O <=> AMP + D-Ribose 5-phosphate (R01054, EC 3.6.1.13, 3.6.1.-). Catalysed by ADP-ribose diphosphatase: nudF (EAL2_c12200).
  Butanal <=> Butanoyl-CoA. Butanal + CoA + NAD+ <=> Butanoyl-CoA + NADH + H+ (R01172, EC 1.2.1.10). Catalysed by acetaldehyde dehydrogenase / alcohol dehydrogenase: adhE.
  Butanoylphosphate <=> Butanoyl-CoA. Butanoyl-CoA + Orthophosphate <=> CoA + Butanoylphosphate (R01174, EC 2.3.1.19). Catalysed by phosphate butyryltransferase: ptb (EAL2_c18430).
  O-Acetyl-L-homoserine <=> L-Homocysteine. O-Acetyl-L-homoserine + Hydrogen sulfide <=> L-Homocysteine + Acetate (R01287, EC 2.5.1.49). Catalysed by O-acetylhomoserine (thiol)-lyase: mdeA1.
  2-Oxosuccinamate <=> Oxaloacetate. 2-Oxosuccinamate + H2O <=> Oxaloacetate + Ammonia (R00348, EC 3.5.1.3). Catalysed by omega-amidase: EAL2_c16450.
  Cob(I)alamin <=> Cobamide coenzyme. ATP + Cob(I)alamin <=> Triphosphate + Cobamide coenzyme (R01492, EC 2.5.1.17). Catalysed by cob(I)alamin adenosyltransferase: btuR, cobO.
  Deoxycytidine <=> dCMP. dCMP + H2O <=> Deoxycytidine + Orthophosphate (R01664, EC 3.1.3.5). Catalysed by 5'/3'-nucleotidase: surE.
  Butanoylphosphate <=> Butanoic acid. ATP + Butanoic acid <=> ADP + Butanoylphosphate (R01688, EC 2.7.2.7). Catalysed by butyrate kinase: buk (EAL2_808p04970), buk1 (EAL2_c07710), buk2 (EAL2_c18420), buk3 (EAL2_c18440).
  (R)-S-Lactoylglutathione <=> (R)-Lactate. (R)-S-Lactoylglutathione + H2O <=> Glutathione + (R)-Lactate (R01736, EC 3.1.2.6). Catalysed by hydroxyacylglutathione hydrolase: EAL2_808p00330, EAL2_c09780.
  O-Acetyl-L-homoserine <=> L-Homoserine. Acetyl-CoA + L-Homoserine <=> CoA + O-Acetyl-L-homoserine (R01776, EC 2.3.1.31). Catalysed by homoserine O-succinyltransferase/O-acetyltransferase: metA.
  O-Acetyl-L-homoserine <=> L-Homocysteine. O-Acetyl-L-homoserine + Thiosulfate + Thioredoxin + H+ <=> L-Homocysteine + Sulfite + Thioredoxin disulfide + Acetate (R02026). Catalysed by O-acetylhomoserine (thiol)-lyase: mdeA1.
  Nicotinamide-beta-riboside <=> Nicotinamide. Nicotinamide-beta-riboside + Orthophosphate <=> Nicotinamide + alpha-D-Ribose 1-phosphate (R02294, EC 2.4.2.1). Catalysed by purine-nucleoside phosphorylase: punA.
  Nicotinamide-beta-riboside <=> Nicotinamide D-ribonucleotide. Nicotinamide D-ribonucleotide + H2O <=> Nicotinamide-beta-riboside + Orthophosphate (R02323, EC 3.1.3.5). Catalysed by 5'/3'-nucleotidase: surE.
  Nicotinamide D-ribonucleotide <=> NAD+. ATP + Nicotinamide D-ribonucleotide <=> Diphosphate + NAD+ (R00137, EC 2.7.7.18). Catalysed by nicotinate-nucleotide adenylyltransferase: nadD.
  Deoxycytidine <=> Deoxyuridine. Deoxycytidine + H2O <=> Deoxyuridine + Ammonia (R02485, EC 3.5.4.5). Catalysed by cytidine deaminase: cdd.
  Deoxyuridine <=> dUMP. dUMP + H2O <=> Deoxyuridine + Orthophosphate (R02102, EC 3.1.3.5). Catalysed by 5'/3'-nucleotidase: surE.
  Deoxyuridine <=> Uracil. Deoxyuridine + Orthophosphate <=> Uracil + 2-Deoxy-D-ribose 1-phosphate (R02484, EC 2.4.2.2, 2.4.2.1). Catalysed by pyrimidine-nucleoside phosphorylase: pdp; purine-nucleoside phosphorylase: punA.
  (R)-S-Lactoylglutathione <=> Methylglyoxal. (R)-S-Lactoylglutathione <=> Glutathione + Methylglyoxal (R02530, EC 4.4.1.5). Catalysed by lactoylglutathione lyase: EAL2_c10630.
  beta-D-Fructose 6-phosphate <=> alpha-D-Glucose 6-phosphate. alpha-D-Glucose 6-phosphate <=> beta-D-Fructose 6-phosphate (R02740, EC 5.3.1.9). Catalysed by glucose-6-phosphate isomerase: pgi.
  2-Deoxy-D-ribose 5-phosphate <=> D-Glyceraldehyde 3-phosphate. 2-Deoxy-D-ribose 5-phosphate <=> D-Glyceraldehyde 3-phosphate + Acetaldehyde (R01066, EC 4.1.2.4). Catalysed by deoxyribose-phosphate aldolase: deoC (EAL2_c15620).
  2-Deoxy-D-ribose 5-phosphate <=> Deoxyribose. 2-Deoxy-D-ribose 5-phosphate + ADP <=> Deoxyribose + ATP (R02750, EC 2.7.1.15). Catalysed by ribokinase: rbsK.
  3-Oxoacyl-[acyl-carrier protein] <=> (3R)-3-Hydroxyacyl-[acyl-carrier protein]. (3R)-3-Hydroxyacyl-[acyl-carrier protein] + NADP+ <=> 3-Oxoacyl-[acyl-carrier protein] + NADPH + H+ (R02767, EC 1.1.1.100). Catalysed by 3-oxoacyl-[acyl-carrier protein] reductase: fabG1, fabG2.
  (3R)-3-Hydroxyacyl-[acyl-carrier protein] <=> trans-2,3-Dehydroacyl-[acyl-carrier protein]. (3R)-3-Hydroxyacyl-[acyl-carrier protein] <=> trans-2,3-Dehydroacyl-[acyl-carrier protein] + H2O (R10208, EC 4.2.1.59). Catalysed by 3-hydroxyacyl-[acyl-carrier-protein] dehydratase: fabZ.
  UDP-N-acetylmuramoyl-L-alanine <=> UDP-N-acetylmuramoyl-L-alanyl-D-glutamate. ATP + UDP-N-acetylmuramoyl-L-alanine + D-Glutamate <=> ADP + Orthophosphate + UDP-N-acetylmuramoyl-L-alanyl-D-glutamate (R02783, EC 6.3.2.9). Catalysed by UDP-N-acetylmuramoylalanine--D-glutamate ligase: murD (EAL2_c10460).
  UDP-N-acetylmuramoyl-L-alanyl-gamma-D-glutamyl-L-lysine <=> UDPMurNAc(oyl-L-Ala-D-gamma-Glu-L-Lys-D-Ala-D-Ala). ATP + UDP-N-acetylmuramoyl-L-alanyl-gamma-D-glutamyl-L-lysine + D-Alanyl-D-alanine <=> ADP + Orthophosphate + UDPMurNAc(oyl-L-Ala-D-gamma-Glu-L-Lys-D-Ala-D-Ala) (R04573, EC 6.3.2.10). Catalysed by UDP-N-acetylmuramoyl-tripeptide--D-alanyl-D-alanine ligase: murF.
  UDPMurNAc(oyl-L-Ala-D-gamma-Glu-L-Lys-D-Ala-D-Ala) <=> MurAc(oyl-L-Ala-D-gamma-Glu-L-Lys-D-Ala-D-Ala)-diphospho-undecaprenol. UDPMurNAc(oyl-L-Ala-D-gamma-Glu-L-Lys-D-Ala-D-Ala) + di-trans,poly-cis-Undecaprenyl phosphate <=> UMP + MurAc(oyl-L-Ala-D-gamma-Glu-L-Lys-D-Ala-D-Ala)-diphospho-undecaprenol (R05629, EC 2.7.8.13). Catalysed by phospho-N-acetylmuramoyl-pentapeptide-transferase: mraY.
  MurAc(oyl-L-Ala-D-gamma-Glu-L-Lys-D-Ala-D-Ala)-diphospho-undecaprenol <=> Undecaprenyl-diphospho-N-acetylmuramoyl-(N-acetylglucosamine)-L-alanyl-gamma-D-glutamyl-L-lysyl-D-alanyl-D-alanine. MurAc(oyl-L-Ala-D-gamma-Glu-L-Lys-D-Ala-D-Ala)-diphospho-undecaprenol + UDP-N-acetyl-alpha-D-glucosamine <=> Undecaprenyl-diphospho-N-acetylmuramoyl-(N-acetylglucosamine)-L-alanyl-gamma-D-glutamyl-L-lysyl-D-alanyl-D-alanine + UDP (R05662, EC 2.4.1.227). Catalysed by UDP-N-acetylglucosamine--N-acetylmuramyl-(pentapeptide) pyrophosphoryl-undecaprenol N-acetylglucosamine transferase: murG.
  Pantetheine <=> Pantetheine 4'-phosphate. ATP + Pantetheine <=> ADP + Pantetheine 4'-phosphate (R02971, EC 2.7.1.33). Catalysed by type III pantothenate kinase: coaX.
  UDP-N-acetylmuramoyl-L-alanine <=> UDP-N-acetylmuramate. ATP + UDP-N-acetylmuramate + L-Alanine <=> ADP + Orthophosphate + UDP-N-acetylmuramoyl-L-alanine (R03193, EC 6.3.2.8). Catalysed by UDP-N-acetylmuramate--alanine ligase: murC (EAL2_c02080).
  3'-AMP <=> Adenosine. 3'-AMP + H2O <=> Adenosine + Orthophosphate (R01562, EC 3.1.3.6). Catalysed by 5'/3'-nucleotidase: surE.
  3'-UMP <=> Uridine. 3'-UMP + H2O <=> Uridine + Orthophosphate (R01877, EC 3.1.3.6). Catalysed by 5'/3'-nucleotidase: surE.
  Carbamate <=> Carbamoyl phosphate. ATP + Carbamate <=> ADP + Carbamoyl phosphate (R01395, EC 2.7.2.2, 6.3.5.5). Catalysed by carbamate kinase: yqeA; carbamoyl-phosphate synthase large subunit: carB1, carB2; carbamoyl-phosphate synthase small subunit: carA.
  D-Allose 6-phosphate <=> D-Allulose 6-phosphate (R09030, EC 5.3.1.6). Catalysed by ribose 5-phosphate isomerase B: ywlF.
  Hydrogen selenide <=> Selenophosphoric acid. ATP + Hydrogen selenide + H2O <=> AMP + Selenophosphoric acid + Orthophosphate (R03595, EC 2.7.9.3). Catalysed by selenide, water dikinase: selD2 (EAL2_808p03940), selD1 (EAL2_c11810).
  Selenophosphoric acid <=> L-Selenocysteinyl-tRNA(Sec). L-Seryl-tRNA(Sec) + Selenophosphoric acid <=> L-Selenocysteinyl-tRNA(Sec) + Orthophosphate (R08219, EC 2.9.1.1). Catalysed by L-seryl-tRNA(Ser) seleniumtransferase: selA (EAL2_c11820).
  Glutaminyl-tRNA <=> L-Glutamyl-tRNA(Gln). Glutaminyl-tRNA + L-Glutamate + Orthophosphate + ADP <=> L-Glutamyl-tRNA(Gln) + L-Glutamine + ATP + H2O (R03905, EC 6.3.5.7). Catalysed by aspartyl-tRNA(Asn)/glutamyl-tRNA(Gln) amidotransferase subunit A: gatA (EAL2_c07060); aspartyl-tRNA(Asn)/glutamyl-tRNA(Gln) amidotransferase subunit B: gatB (EAL2_c07070); aspartyl-tRNA(Asn)/glutamyl-tRNA(Gln) amidotransferase subunit C: EAL2_c07050.
  L-Glutamyl-tRNA(Gln) <=> L-Glutamate. ATP + L-Glutamate + tRNA(Gln) <=> AMP + Diphosphate + L-Glutamyl-tRNA(Gln) (R03651, EC 6.1.1.24). Catalysed by nondiscriminating glutamyl-tRNA synthetase: gltX.
  3'-CMP <=> Cytidine. 3'-CMP + H2O <=> Cytidine + Orthophosphate (R02370, EC 3.1.3.6). Catalysed by 5'/3'-nucleotidase: surE.
  2-Aminoethylphosphonate <=> Phosphonoacetaldehyde. 2-Aminoethylphosphonate + Pyruvate <=> Phosphonoacetaldehyde + L-Alanine (R04152, EC 2.6.1.37). Catalysed by 2-aminoethylphosphonate-pyruvate transaminase: phnW (EAL2_c21220).
  5-Hydroxykynurenamine <=> 5-Hydroxykynurenine. 5-Hydroxykynurenamine + CO2 <=> 5-Hydroxykynurenine (R04909, EC 4.1.1.28). Catalysed by aromatic-L-amino-acid/L-tryptophan decarboxylase: ddc.
  L-Selenocystathionine <=> Selenohomocysteine. L-Selenocystathionine + H2O <=> Selenohomocysteine + Ammonia + Pyruvate (R04941, EC 4.4.1.13). Catalysed by cysteine-S-conjugate beta-lyase: patB.
  Selenohomocysteine <=> L-Selenomethionine. Selenohomocysteine + 5-Methyltetrahydropteroyltri-L-glutamate <=> L-Selenomethionine + Tetrahydropteroyltri-L-glutamate (R09365, EC 2.1.1.13). Catalysed by 5-methyltetrahydrofolate--homocysteine methyltransferase: metH.
  L-Selenomethionine <=> Methaneselenol. L-Selenomethionine + H2O <=> Methaneselenol + Ammonia + 2-Oxobutanoate (R04770, EC 4.4.1.11). Catalysed by methionine-gamma-lyase: mdeA2.
  L-Selenomethionine <=> Selenomethionyl-tRNA(Met). ATP + L-Selenomethionine + tRNA(Met) <=> AMP + Diphosphate + Selenomethionyl-tRNA(Met) (R04773, EC 6.1.1.10). Catalysed by methionyl-tRNA synthetase: metG (EAL2_c02020).
  Guanosine 3'-phosphate <=> Guanosine. Guanosine 3'-phosphate + H2O <=> Guanosine + Orthophosphate (R02148, EC 3.1.3.6). Catalysed by 5'/3'-nucleotidase: surE.
  trans-3-Chloroallyl aldehyde <=> trans-3-Chloro-2-propene-1-ol. trans-3-Chloro-2-propene-1-ol + NAD+ <=> trans-3-Chloroallyl aldehyde + NADH + H+ (R05233, EC 1.1.1.1). Catalysed by acetaldehyde dehydrogenase / alcohol dehydrogenase: adhE.
  cis-3-Chloroallyl aldehyde <=> cis-3-Chloro-2-propene-1-ol. cis-3-Chloro-2-propene-1-ol + NAD+ <=> cis-3-Chloroallyl aldehyde + NADH + H+ (R05234, EC 1.1.1.1). Catalysed by acetaldehyde dehydrogenase / alcohol dehydrogenase: adhE.
  Biuret <=> Urea-1-carboxylate. Biuret + H2O <=> Urea-1-carboxylate + Ammonia (R05563, EC 3.5.1.84). Catalysed by biuret amidohydrolase: rutB (EAL2_808p07130).
  Cobalt-precorrin 3 <=> Cobalt-precorrin 4. Cobalt-precorrin 3 + S-Adenosyl-L-methionine <=> Cobalt-precorrin 4 + S-Adenosyl-L-homocysteine (R05809, EC 2.1.1.131). Catalysed by precorrin-3B C17-methyltransferase / cobalt-factor III methyltransferase: cbiH.
  L-Allothreonine <=> Glycine. L-Allothreonine <=> Glycine + Acetaldehyde (R06171, EC 4.1.2.48). Catalysed by threonine aldolase: ltaE.
  (R)-Lipoate <=> Lipoyl-AMP. ATP + (R)-Lipoate <=> Diphosphate + Lipoyl-AMP (R07770, EC 6.3.1.20). Catalysed by lipoate---protein ligase: lplA.
  (S)-2-Aminobutanoate <=> 2-Oxobutanoate. (S)-2-Aminobutanoate + 2-Oxoglutarate <=> 2-Oxobutanoate + L-Glutamate (R10991, EC 2.6.1.42). Catalysed by branched-chain amino acid aminotransferase: ilvE1, ilvE3.
  (R)-Lipoate <=> Enzyme N6-(lipoyl)lysine. ATP + (R)-Lipoate + [Lipoyl-carrier protein]-L-lysine <=> Protein N6-(lipoyl)lysine + AMP + Diphosphate (R11143, EC 6.3.1.20). Catalysed by lipoate---protein ligase: lplA.
  Acyl-[acyl-carrier protein] <=> Acyl phosphate. Acyl-[acyl-carrier protein] + Orthophosphate <=> Acyl phosphate + Acyl-carrier protein (R12240, EC 2.3.1.274). Catalysed by phosphate acyltransferase: plsX (EAL2_c11880).
  (R)-Lipoate <=> Lipoylprotein. ATP + (R)-Lipoate + Glycine cleavage system H <=> Lipoylprotein + AMP + Diphosphate (R12433, EC 6.3.1.20). Catalysed by lipoate---protein ligase: lplA.
  Dihydrolipoate <=> Dihydrolipoyl-AMP. ATP + Dihydrolipoate <=> Dihydrolipoyl-AMP + Diphosphate (R12434). Catalysed by lipoate---protein ligase: lplA.
  Triuret <=> 1-Carboxybiuret. Triuret + H2O <=> 1-Carboxybiuret + Ammonia (R13636, EC 3.5.2.-). Catalysed by triuret hydrolase: rutB.
  Acyl-[acyl-carrier protein] + Malonyl-[acyl-carrier protein] <=> 3-Oxoacyl-[acyl-carrier protein] + CO2 + Acyl-carrier protein (R02768, EC 2.3.1.179). Catalysed by 3-oxoacyl-[acyl-carrier-protein] synthase II: fabF.

[Other genes on the map]
  EAL2_808p05320: hypothetical protein [K02107]
  atpB (EAL2_c03860): ATP synthase subunit a [K02108]
  atpF (EAL2_c03880): ATP synthase subunit b, sodium ion specific [K02109]
  EAL2_c03870: hypothetical protein [K02110]
  atpA (EAL2_c03900): ATP synthase subunit alpha [K02111; EC 7.1.2.2, 7.2.2.1]
  atpD2 (EAL2_c03920): ATP synthase subunit beta [K02112; EC 7.1.2.2, 7.2.2.1]
  atpH (EAL2_c03890): ATP synthase subunit delta, sodium ion specific [K02113]
  atpC (EAL2_c03930): ATP synthase epsilon chain [K02114]
  atpG (EAL2_c03910): ATP synthase gamma chain [K02115]
  atpA (EAL2_808p05260): V-type ATP synthase alpha chain [K02117; EC 7.1.2.2, 7.2.2.1]
  atpA2 (EAL2_c03550): V-type ATP synthase alpha chain 2 [K02117; EC 7.1.2.2, 7.2.2.1]
  atpB (EAL2_808p05250): V-type ATP synthase beta chain [K02118]
  atpB2 (EAL2_c03560): V-type ATP synthase beta chain 2 [K02118]
  EAL2_808p05280: hypothetical protein [K02119]
  EAL2_c03500: putative V-type sodium ATP synthase subunit C [K02119]
  atpD (EAL2_808p05240): V-type ATP synthase subunit D [K02120]
  atpD1 (EAL2_c03570): V-type ATP synthase subunit D [K02120]
  atpE (EAL2_808p05290): V-type proton ATPase subunit E [K02121]
  EAL2_808p05270: hypothetical protein [K02122]
  EAL2_c03530: archaeal/vacuolar-type H+-ATPase subunit F [K02122]
  ntpI (EAL2_808p05310): V-type sodium ATPase subunit I [K02123]
  ntpI (EAL2_c03510): V-type sodium ATPase subunit I [K02123]
  EAL2_808p05300: H/transporting two-sector ATPase C subunit [K02124]
  EAL2_c03520: hypothetical protein [K02124]
  pbpA1 (EAL2_c08140): penicillin-binding protein A [K05364]
  pbpA2 (EAL2_c09900): penicillin-binding protein 1A [K05366; EC 2.4.99.28, 3.4.16.4]
  mrdA (EAL2_c11530): penicillin-binding protein 2 [K05515; EC 3.4.16.4]
  dacB (EAL2_c11790): D-alanyl-D-alanine carboxypeptidase DacB [K07258; EC 3.4.16.4]
  spoVD (EAL2_c10420): stage V sporulation protein D [K08384]

This pathway is Metabolic pathways - Peptoclostridium acidaminophilum.
KEGG pathway eac01100

[Modules complete in this genome]
  Valine/isoleucine biosynthesis, pyruvate => valine / 2-oxobutanoate => isoleucine (M00019)
  Cysteine biosynthesis, serine => cysteine (M00021)
  Tryptophan biosynthesis, chorismate => tryptophan (M00023)
  Histidine biosynthesis, PRPP => histidine (M00026)
  Ornithine biosynthesis, glutamate => ornithine (M00028)
  De novo purine biosynthesis, PRPP + glutamine => IMP (M00048)
  Adenine ribonucleotide biosynthesis, IMP => ADP,ATP (M00049)
  Guanine ribonucleotide biosynthesis, IMP => GDP,GTP (M00050)
  De novo pyrimidine biosynthesis, glutamine (+ PRPP) => UMP (M00051)
  C1-unit interconversion, prokaryotes (M00140)
  Histidine degradation, histidine => N-formiminoglutamate => glutamate (M00045)
  Citrate cycle, first carbon oxidation, oxaloacetate => 2-oxoglutarate (M00010)
  Glycolysis, core module involving three-carbon compounds (M00002)
  Gluconeogenesis, oxaloacetate => fructose-6P (M00003)
  PRPP biosynthesis, ribose-5P => PRPP (M00005)
  Glycolysis (Embden-Meyerhof pathway), glucose => pyruvate (M00001)
  NAD biosynthesis, aspartate => quinolinate => NAD (M00115)
  Pentose phosphate pathway, non-oxidative phase, fructose-6P => ribose-5P (M00007)
  Proline biosynthesis, glutamate => proline (M00015)
  Lysine biosynthesis, succinyl-DAP pathway, aspartate => lysine (M00016)
  Threonine biosynthesis, aspartate => homoserine => threonine (M00018)
  Coenzyme A biosynthesis, pantothenate => CoA (M00120)
  Cobalamin biosynthesis, cobyrinate a,c-diamide => cobalamin (M00122)
  UDP-Glc biosynthesis, Glc => UDP-Glc (M00549)
  Isoleucine biosynthesis, threonine => 2-oxobutanoate => isoleucine (M00570)
  F-type ATPase, prokaryotes and chloroplasts (M00157)
  V/A-type ATPase, prokaryotes (M00159)
  Phosphate acetyltransferase-acetate kinase pathway, acetyl-CoA => acetate (M00579)
  Leucine biosynthesis, 2-oxoisovalerate => 2-oxoisocaproate (M00432)
  Fatty acid biosynthesis, initiation (M00082)
  Fatty acid biosynthesis, elongation (M00083)
  Pyruvate oxidation, pyruvate => acetyl-CoA (M00307)
  Arginine biosynthesis, ornithine => arginine (M00844)
  Glycogen biosynthesis, glucose-1P => glycogen/starch (M00854)
  UDP-L-FucNAc biosynthesis, UDP-GlcNAc => UDP-L-FucNAc (M00923)
  UDP-GlcNAc biosynthesis, prokaryotes, Fru-6P => UDP-GlcNAc (M00909)
  Pyridoxal phosphate biosynthesis, R5P + glyceraldehyde-3P + glutamine => pyridoxal-P (M00916)
  Thiamine salvage pathway, HMP/HET => TMP (M00899)
  UDP-MurNAc biosynthesis, Fru-6P => UDP-MurNAc (M00995)
  UDP-ManNAcA biosynthesis, UDP-GlcNAc => UDP-ManNAcA (M01014)

[Related pathways]
  Glycolysis / Gluconeogenesis; Citrate cycle (TCA cycle); Pentose phosphate pathway; Pentose and glucuronate interconversions; Fructose and mannose metabolism; Galactose metabolism; Fatty acid biosynthesis; Mycolic acid biosynthesis; Oxidative phosphorylation; Arginine biosynthesis; Purine metabolism; Pyrimidine metabolism; Alanine, aspartate and glutamate metabolism; Glycine, serine and threonine metabolism; Monobactam biosynthesis; Cysteine and methionine metabolism; Valine, leucine and isoleucine degradation; Valine, leucine and isoleucine biosynthesis; Lysine biosynthesis; Arginine and proline metabolism; Carbapenem biosynthesis; Histidine metabolism; Tyrosine metabolism; Phenylalanine metabolism; Tryptophan metabolism; Phenylalanine, tyrosine and tryptophan biosynthesis; Novobiocin biosynthesis; beta-Alanine metabolism; Taurine and hypotaurine metabolism; Selenocompound metabolism; Cyanoamino acid metabolism; D-Amino acid metabolism; Glutathione metabolism; Starch and sucrose metabolism; Amino sugar and nucleotide sugar metabolism; Streptomycin biosynthesis; Lipopolysaccharide biosynthesis; O-Antigen nucleotide sugar biosynthesis; O-Antigen repeat unit biosynthesis; Exopolysaccharide biosynthesis; Peptidoglycan biosynthesis; Teichoic acid biosynthesis; Glycerolipid metabolism; Glycerophospholipid metabolism; Pyruvate metabolism; Chloroalkane and chloroalkene degradation; Naphthalene degradation; Glyoxylate and dicarboxylate metabolism; Propanoate metabolism; Butanoate metabolism; C5-Branched dibasic acid metabolism; One carbon pool by folate; Methane metabolism; Carbon fixation by Calvin cycle; Other carbon fixation pathways; Thiamine metabolism; Riboflavin metabolism; Vitamin B6 metabolism; Nicotinate and nicotinamide metabolism; Pantothenate and CoA biosynthesis; Biotin metabolism; Lipoic acid metabolism; Folate biosynthesis; Porphyrin metabolism; Terpenoid backbone biosynthesis; Carotenoid biosynthesis; Nitrogen metabolism; Sulfur metabolism
